1263761.3 (emmamglass/PATHGENN): Transport
Organism: Mycoplasmoides pneumoniae 39443
37 reactions.
The model file names no subsystems; reactions are grouped by the subsystem or pathway that their identifiers have in BiGG, VMH, KEGG or MetaCyc, so a group may be only a fragment of its pathway.

1. L-threonine transport via diffusion (extracellular to periplasm) (rxn09307_c)
   L-Threonine [extracellular] => L-Threonine [cytosol]

2. L-histidine transport via diffusion (extracellular to periplasm) (rxn08721_c)
   L-Histidine [extracellular] => L-Histidine [cytosol]

3. calcium (Ca+2) transport via diffusion (extracellular to periplasm) (rxn08186_c)
   Ca2+ [extracellular] => Ca2+ [cytosol]

4. Potassium uptake (rxn05206_c), EC 1.A.1.-.-
   K+ [extracellular] => K+ [cytosol]

5. magnesium transport in/out via permease (no H+) (rxn05616_c), EC 1.A.35.-.-
   Mg [extracellular] => Mg [cytosol]

6. L-isoleucine transport via diffusion (extracellular to periplasm) (rxn08747_c)
   L-Isoleucine [extracellular] => L-Isoleucine [cytosol]

7. L-leucine transport via diffusion (extracellular to periplasm) (rxn08786_c)
   L-Leucine [extracellular] => L-Leucine [cytosol]

8. chloride (Cl-1) transport via diffusion (extracellular to periplasm) (rxn08234_c)
   Cl- [extracellular] => Cl- [cytosol]

9. TRANS-RXN0-240.cp (rxn29122_c)
   BIOT [extracellular] => BIOT [cytosol]

10. Nicotinamide Transport (rxn10867_c)
   Nicotinamide [extracellular] => Nicotinamide [cytosol]

11. L-serine via sodium symport (periplasm) (rxn09247_c)
   L-Serine [extracellular] + Na+ [extracellular] => Na+ [cytosol] + L-Serine [cytosol]

12. Trans-Rxnbwi-115362.Ce.Maizeexp.Val_Val (rxn05245_c)
   L-Valine [extracellular] => L-Valine [cytosol]

13. cobalt (Co+2) transport via diffusion (extracellular to periplasm) (rxn08241_c)
   Co2+ [extracellular] => Co2+ [cytosol]

14. L-arginine transport via diffusion (extracellular to periplasm) (rxn08155_c)
   L-Arginine [extracellular] => L-Arginine [cytosol]

15. uracil transport via diffusion (extracellular to periplasm) (rxn09366_c)
   Uracil [extracellular] => Uracil [cytosol]

16. Pantothenate transport via diffusion (extracellular to periplasm) (rxn09166_c)
   PAN [extracellular] => PAN [cytosol]

17. L-lysine transport via diffusion (extracellular to periplasm) (rxn08856_c)
   L-Lysine [extracellular] => L-Lysine [cytosol]

18. phosphate transport via diffusion (extracellular to periplasm) (rxn09121_c)
   Phosphate [extracellular] => Phosphate [cytosol]

19. tryptophan uptake (rxn05222_c)
   L-Tryptophan [extracellular] => L-Tryptophan [cytosol]

20. L-cysteine transport via diffusion (extracellular to periplasm) (rxn08284_c)
   L-Cysteine [extracellular] => L-Cysteine [cytosol]

21. L-methionine transport via diffusion (extracellular to periplasm) (rxn08920_c)
   L-Methionine [extracellular] => L-Methionine [cytosol]

22. manganese transport in via permease (no H+) (rxn08947_c)
   Mn2+ [extracellular] => Mn2+ [cytosol]

23. Vitamin B6 Transport (Plasma Membrane) (rxn13097_c)
   Pyridoxol [extracellular] => Pyridoxol [cytosol]

24. Trans-Rxnavi-26433.Ce.Brachyexp.2-Deoxyribose_2-Deoxyribose (rxn29369_c)
   Thyminose [extracellular] => Thyminose [cytosol]

25. Riboflavin permease (rxn05224_c)
   Riboflavin [extracellular] => Riboflavin [cytosol]

26. Folate Transport (Plasma Membrane) (rxn29888_c)
   Folate [extracellular] => Folate [cytosol]

27. L-serine transport via diffusion (extracellular to periplasm) (rxn09248_c)
   L-Serine [extracellular] => L-Serine [cytosol]

28. L-proline transport via diffusion (extracellular to periplasm) (rxn09193_c)
   L-Proline [extracellular] => L-Proline [cytosol]

29. Hypoxanthine transport via diffusion (extracellular to periplasm) (rxn08737_c)
   HYXN [extracellular] => HYXN [cytosol]

30. L-tyrosine transport via diffusion (extracellular to periplasm) (rxn09339_c)
   L-Tyrosine [extracellular] => L-Tyrosine [cytosol]

31. L-glutamine transport via diffusion (extracellular to periplasm) (rxn08625_c)
   L-Glutamine [extracellular] => L-Glutamine [cytosol]

32. L-phenylalanine transport via diffusion (extracellular to periplasm) (rxn09118_c)
   L-Phenylalanine [extracellular] => L-Phenylalanine [cytosol]

33. glucose transport via diffusion (extracellular to periplasm) (rxn08617_c)
   D-Glucose [extracellular] => D-Glucose [cytosol]

34. L-glutamate transport via diffusion (extracellular to periplasm) (rxn08633_c)
   L-Glutamate [extracellular] => L-Glutamate [cytosol]

35. Trans-Rxnbwi-115362.Ce.Maizeexp.Gly_Gly (rxn05218_c)
   Glycine [extracellular] => Glycine [cytosol]

36. Trans-Rxnbwi-115362.Ce.Maizeexp.Asn_Asn (rxn05220_c)
   L-Asparagine [extracellular] => L-Asparagine [cytosol]

37. D-Glucose Transport Via Pep:Pyr Pts (rxn05226_c)
   D-Glucose [extracellular] + Phosphoenolpyruvate [cytosol] => Pyruvate [cytosol] + D-glucose-6-phosphate [cytosol]